Cardiolipin Biosynthesis CL(10:0/15:1(9Z)/22:0/25:1(11Z)) (PW005145)

Organism: Saccharomyces cerevisiae S288C
Source: YMDB

Reactions of these enzymes among the pathway's metabolites:
1. PA(10:0/15:1(9Z)) + Hydrogen Ion + Cytidine triphosphate => Pyrophosphate + CDP-DG(10:0/15:1(9Z)); enzyme: Phosphatidate cytidylyltransferase (CDS1), Phosphatidate cytidylyltransferase, mitochondrial (TAM41)
2. CDP-DG(10:0/15:1(9Z)) + Glycerol 3-phosphate => PGP(16:0/16:0) + Hydrogen Ion + Cytidine monophosphate; enzyme: CDP-diacylglycerol--glycerol-3-phosphate 3-phosphatidyltransferase (PGS1)
3. PGP(16:0/16:0) + water => phosphate + PG(16:0/16:0); enzyme: Phosphatidylglycerophosphatase GEP4, mitochondrial (GEP4)
4. PG(16:0/16:0) + CDP-DG(22:0/25:1(11Z)) => Cytidine monophosphate + Hydrogen Ion + CL(10:0/15:1(9Z)/22:0/25:1(11Z)); enzyme: Cardiolipin synthase (CRD1)
5. CL(10:0/15:1(9Z)/22:0/25:1(11Z)) => 1-MLCL(0:0/16:0/16:0/16:0); enzyme: Cld1p (N1P9W4)
6. 2-MLCL(16:0/16:0/16:0/0:0) => CL(10:0/15:1(9Z)/22:0/25:1(11Z)); enzyme: Taz1p (N1NWI7)

Proteins:
Probable 1-acyl-sn-glycerol-3-phosphate acyltransferase (SLC1, YDL052C, P33333); Glycerol-3-phosphate O-acyltransferase 1 (GPT1, YBL011W, P32784); Glycerol-3-phosphate O-acyltransferase 2 (GPT2, YKR067W, P36148); Lysophospholipid acyltransferase (ALE1, YOR175C, Q08548); CDP-diacylglycerol--glycerol-3-phosphate 3-phosphatidyltransferase (PGS1, YCL004W, P25578); Phosphatidate cytidylyltransferase (CDS1, YBR029C, P38221); Cardiolipin synthase (CRD1, YDL142C, Q07560); Lipase 5 (TGL5, YOR081C, Q12043); Lipase 4 (TGL4, YKR089C, P36165); Phosphatidylglycerophosphatase GEP4, mitochondrial (GEP4, YHR100C, P38812); Taz1p (N1NWI7); Cld1p (N1P9W4); Mitochondrial distribution and morphology protein 35 (MDM35, YKL053C-A, O60200); Mitochondrial distribution and morphology protein 10 (MDM10, YAL010C, P18409); Maintenance of mitochondrial morphology protein 1 (MMM1, YLL006W, P41800); Mitochondrial distribution and morphology protein 34 (MDM34, YGL219C, P53083); Phosphatidate cytidylyltransferase, mitochondrial (TAM41, YGR046W, P53230); Protein UPS1, mitochondrial (UPS1, YLR193C, Q05776); Lysophosphatidic acid:oleoyl-CoA acyltransferase 1 (LOA1, YPR139C, Q06508); Mitochondrial distribution and morphology protein 12 (MDM12, YOL009C, Q92328)

Metabolites:
Coenzyme A; Glycerol 3-phosphate; Pyrophosphate; LPA(16:0/0:0); Cytidine triphosphate; Palmityl-CoA; Dihydroxyacetone phosphate; Cytidine monophosphate; NADPH; NADP; hexadec-2-enoyl-CoA; palmitoyl-CoA; hydron; water; phosphate; PA(16:0/16:1(9Z)); CL(10:0/15:1(9Z)/22:0/25:1(11Z)); 1-MLCL(0:0/16:0/16:0/16:0); 2-MLCL(16:0/16:0/16:0/0:0); CDP-DG(10:0/15:1(9Z)); CDP-DG(22:0/25:1(11Z)); PA(10:0/15:1(9Z)); PGP(16:0/16:0); PG(16:0/16:0); Glycerone phosphate